# Protein export - Coxiella burnetii CbuG_Q212
KEGG pathway cbg03060
Organism: Coxiella burnetii CbuG_Q212 (Prokaryotes > Bacteria > other Gammaproteobacteria > Coxiella)
Projected from a reference pathway through KEGG orthologs, so not all of it need apply to this organism.
Class: Genetic Information Processing > Folding, sorting and degradation

Genes:
- secY (CbuG_1747): protein translocase subunit [K03076]
- secE (CbuG_1781): protein translocase subunit [K03073]
- secG (CbuG_0558): protein translocase subunit [K03075]
- secD (CbuG_0867): protein translocase subunit [K03072]
- secF (CbuG_0868): protein translocase subunit [K03074]
- yajC (CbuG_0866): protein translocase subunit [K03210]
- CbuG_0029: 60 kDa inner membrane protein [K03217]
- secA (CbuG_1868): protein translocase subunit [K03070; EC 7.4.2.8]
- secB (CbuG_0490): SecB [K03071]
- ffh (CbuG_1561): signal recognition particle, subunit ffh/srp54 [K03106; EC 3.6.5.4]
- CbuG_0013: cell division protein [K03110]
- lepB2 (CbuG_0505): signal peptidase I [K03100; EC 3.4.21.89]
- lepB1 (CbuG_0903): signal peptidase I [K03100; EC 3.4.21.89]
- lspA (CbuG_1611): lipoprotein signal peptidase [K03101; EC 3.4.23.36]
